fwgem Ectocarpus sp6 SP: Calvin-Benson-Bassham cycle
Organism: Ectocarpus
12 reactions and 43 genes.

1. 1,6-Diphosphofructose aldolase
   β-D-fructofuranose 1,6-bisphosphate <=> D-glyceraldehyde 3-phosphate + glycerone phosphate  (cytosol)
   Genes: (Ecto_sp6_S_contig39_11072_1) or (Ecto_sp6_S_contig64_15276_1) or (Ecto_sp6_S_contig9_18157_1) or (Ecto_sp6_S_contig27_8200_1) or (Ecto_sp6_S_contig23_7218_1) or (Ecto_sp6_S_contig10_429_1) or (Ecto_sp6_S_contig104_961_1) or (Ecto_sp6_S_contig41_11887_1) or (Ecto_sp6_S_contig115_1728_1)

2. Sedoheptulose 1,7-bisphosphate D-glyceraldehyde-3-phosphate-lyase
   D-sedoheptulose 1,7-bisphosphate <=> glycerone phosphate + D-erythrose 4-phosphate  (cytosol)
   Genes: (Ecto_sp6_S_contig41_11887_1) or (Ecto_sp6_S_contig27_8200_1) or (Ecto_sp6_S_contig115_1728_1) or (Ecto_sp6_S_contig10_429_1) or (Ecto_sp6_S_contig39_11072_1) or (Ecto_sp6_S_contig9_18157_1) or (Ecto_sp6_S_contig104_961_1) or (Ecto_sp6_S_contig64_15276_1) or (Ecto_sp6_S_contig23_7218_1)

3. D-Glyceraldehyde-3-phosphate ketol-isomerase
   D-glyceraldehyde 3-phosphate <=> glycerone phosphate  (cytosol)
   Genes: (Ecto_sp6_S_contig413_12010_1 and Ecto_sp6_S_contig5_13169_1) or (Ecto_sp6_S_contig43_12181_1) or (Ecto_sp6_S_contig71_16279_1) or (Ecto_sp6_S_contig5_13169_1) or (Ecto_sp6_S_contig413_12010_1)

4. D-Fructose 6-phosphate:D-glyceraldehyde-3-phosphate glycolaldehyde transferase
   D-erythrose 4-phosphate + D-xylulose 5-phosphate <=> β-D-fructofuranose 6-phosphate + D-glyceraldehyde 3-phosphate  (cytosol)
   Genes: (Ecto_sp6_S_contig4_11468_1) or (Ecto_sp6_S_contig10_651_1) or (Ecto_sp6_S_contig10_638_1)

5. Sedoheptulose-7-phosphate:D-glyceraldehyde-3-phosphate
   D-sedoheptulose 7-phosphate + D-glyceraldehyde 3-phosphate <=> D-ribose 5-phosphate + D-xylulose 5-phosphate  (cytosol)
   Genes: (Ecto_sp6_S_contig10_651_1) or (Ecto_sp6_S_contig10_638_1) or (Ecto_sp6_S_contig4_11468_1)

6. D-Ribose-5-phosphate ketol-isomerase
   D-ribose 5-phosphate <=> D-ribulose 5-phosphate  (cytosol)
   Genes: (Ecto_sp6_S_contig100_696_1) or (Ecto_sp6_S_contig65_15435_1) or (Ecto_sp6_S_contig16_4586_1)

7. ATP:D-ribulose-5-phosphate 1-phosphotransferase
   D-ribulose 5-phosphate + ATP <=> H+ + D-ribulose-1,5-bisphosphate + ADP  (cytosol)
   Genes: Ecto_sp6_S_contig3_9108_1

8. D-Ribulose 1,5-bisphosphate carboxy-lyase (dimerizing)
   CO2 + H2O + D-ribulose-1,5-bisphosphate => 2 3-phospho-D-glycerate + 2 H+  (cytosol)
   Genes: (Ecto_sp6_S_contig202_6362_1) or (Ecto_sp6_S_contig177_5090_1)

9. ATP:3-phospho-D-glycerate 1-phosphotransferase
   3-phospho-D-glycerate + ATP <=> 3-phospho-D-glyceroyl phosphate + ADP  (cytosol)
   Genes: (Ecto_sp6_S_contig85_17681_1) or (Ecto_sp6_S_contig39_11115_1) or (Ecto_sp6_S_contig3_8855_1 and Ecto_sp6_S_contig263_8068_1) or (Ecto_sp6_S_contig9_18250_1) or (Ecto_sp6_S_contig7_16045_1) or (Ecto_sp6_S_contig88_17866_1) or (Ecto_sp6_S_contig21_6532_1) or (Ecto_sp6_S_contig46_12717_1) or (Ecto_sp6_S_contig7_16045_1 and Ecto_sp6_S_contig46_12717_1) or (Ecto_sp6_S_contig20_6304_1 and Ecto_sp6_S_contig20_6305_1) or (Ecto_sp6_S_contig88_17865_1)

10. D-Ribulose-5-phosphate 3-epimerase
   D-ribulose 5-phosphate <=> D-xylulose 5-phosphate  (cytosol)
   Genes: (Ecto_sp6_S_contig137_3301_1) or (Ecto_sp6_S_contig3_9110_1)

11. D-fructose 1,6-diphosphatase
   β-D-fructofuranose 1,6-bisphosphate + H2O => β-D-fructofuranose 6-phosphate + phosphate  (cytosol)
   Genes: (Ecto_sp6_S_contig118_1871_1) or (Ecto_sp6_S_contig45_12550_1) or (Ecto_sp6_S_contig12_2195_1) or (Ecto_sp6_S_contig1_288_1) or (Ecto_sp6_S_contig32_9644_1) or (Ecto_sp6_S_contig121_2301_1)

12. Sedoheptulose 1,7-bisphosphate 1-phosphohydrolase
   H2O + D-sedoheptulose 1,7-bisphosphate => D-sedoheptulose 7-phosphate + phosphate  (cytosol)
   Genes: (Ecto_sp6_S_contig47_12806_1) or (Ecto_sp6_S_contig118_1871_1)